AGORA2 Escherichia coli D9: Vitamin B12 metabolism
Organism: Escherichia coli D9
18 reactions and 7 genes.

1. Cobinamide adenyltransferase (CBIAT), EC 2.5.1.17
   ATP + Cobinamide + H+ <=> Adenosyl cobinamide + triphosphate(5-)  (cytosol)
   Genes: SSJG_RS15650

2. Adenosyl cobinamide kinase (ADOCBIK), EC 2.7.1.156
   Adenosyl cobinamide + ATP => Adenosyl cobinamide phosphate + ADP + H+  (cytosol)
   Genes: SSJG_RS18870

3. Adenosyl cobinamide phosphate guanyltransferase (ACBIPGT), EC 2.7.1.156
   Adenosyl cobinamide phosphate + GTP + H+ => Adenosine-GDP-cobinamide + Diphosphate  (cytosol)
   Genes: SSJG_RS18870

4. Adenosylcobalamin 5-phosphate synthase (ADOCBLS), EC 3.1.3.73
   Adenosine-GDP-cobinamide + N1-(alpha-D-ribosyl)-5,6-dimethylbenzimidazole => Adenosylcobalamin + GMP + H+  (cytosol)
   Genes: SSJG_RS18865

5. cob(I)alamin adenosyltransferase (CBLAT), EC 2.5.1.17
   ATP + Cob(I)alamin + H+ <=> Adenosylcobalamin + triphosphate(5-)  (cytosol)

6. Adenosyl cobinamide kinase (GTP) (ADOCBIK2), EC 2.7.1.156
   Adenosyl cobinamide + GTP => Adenosyl cobinamide phosphate + GDP + H+  (cytosol)
   Genes: SSJG_RS18870

7. precorrin-4 C11-methyltransferase (CPC4MT), EC 2.1.1.133
   S-Adenosyl-L-methionine + cobalt-precorrin 4 => S-Adenosyl-L-homocysteine + cobalt-precorrin 5 + H+  (cytosol)

8. S adenosyl L methionine precorrin 1 C methyltransferase (P1CM)
   S-Adenosyl-L-methionine + Precorrin 1 <=> S-Adenosyl-L-homocysteine + dihydrosirohydrochlorin  (cytosol)
   Genes: SSJG_RS04885

9. S adenosyl L methionine uroporphyrinogen III C methyltransferase (UPP3MT3)
   S-Adenosyl-L-methionine + Uroporphyrinogen III <=> S-Adenosyl-L-homocysteine + H+ + Precorrin 1  (cytosol)
   Genes: SSJG_RS04885

10. sirohydrochlorin dehydrogenase (NAD) (SHCHD2), EC 1.3.1.76, 2.1.1.107
   dihydrosirohydrochlorin + NAD+ => H+ + NADH + sirohydrochlorin  (cytosol)

11. sirohydrochlorin ferrochelatase (SHCHF), EC 2.1.1.107, 1.3.1.76, 4.99.1.4
   Fe2+ + sirohydrochlorin => 3 H+ + Siroheme  (cytosol)
   Genes: SSJG_RS04885

12. precorrin-5 C1-methyltransferase (CPC5MT), EC 2.1.1.-
   S-Adenosyl-L-methionine + cobalt-precorrin 5 + H2O => Acetaldehyde + S-Adenosyl-L-homocysteine + cobalt-precorrin 6 + H+  (cytosol)

13. Oxygen Independent coproporphyrinogen-III oxidase (CPPPGO2), EC 1.3.99.22
   2 S-Adenosyl-L-methionine + Coproporphyrinogen III => 2 CO2 + 2 5-Deoxyadenosine + 2 L-methionine + Protoporphyrinogen IX  (cytosol)
   Genes: SSJG_RS01030

14. protoporphyrinogen oxidase (anaerobic) (PPPGO3), EC 1.3.3.4
   3 Fumarate + Protoporphyrinogen IX => Protoporphyrin + 3 Succinate  (cytosol)
   Genes: SSJG_RS01540

15. cob(II)yrinic acid a,c-diamide reductase (CYRDAR), EC 1.16.8.1
   2 Cob(II)yrinate a,c diamide + NADH => 2 Cob(I)yrinate a,c diamide + H+ + NAD+  (cytosol)

16. cob(I)yrinic acid a,c-diamide adenosyltransferase (CYRDAAT), EC 2.5.1.17
   ATP + Cob(I)yrinate a,c diamide + H+ => Adenosyl cobyrinate diamide + triphosphate(5-)  (cytosol)
   Genes: SSJG_RS15650

17. L threonine kinase (LTHRK), EC 2.7.1.177
   ATP + L-threonine => ADP + H+ + L-Threonine O-3-phosphate  (cytosol)

18. alpha-ribazole 5-phosphate phosphatase (RZ5PP), EC 3.1.3.-
   N1-(5-Phospho-alpha-D-ribosyl)-5,6-dimethylbenzimidazole + H2O => phosphate + N1-(alpha-D-ribosyl)-5,6-dimethylbenzimidazole  (cytosol)
   Genes: SSJG_RS05540